Stanieria-Cyanosphaera (paromita98/RECONSTRUCTION-OF-GENOME-SCALE-METABOLIC-MODEL): fatty acid beta-oxidation II (peroxisome)
Organism: Stanieria cyanosphaera
44 reactions.

1. Succinyl-CoA:acetyl-CoA C-acyltransferase (rxn00598_c0), EC 2.3.1.9, 2.3.1.16
   CoA + 3-Oxoadipyl-CoA → Acetyl-CoA + Succinyl-CoA  (cytosol)

2. acetyl-CoA:propanoyl-CoA 2-C-acetyltransferase (rxn00676_c0), EC 2.3.1.9, 2.3.1.16
   Acetyl-CoA + Propionyl-CoA ⇌ CoA + 2-Methylacetoacetyl-CoA  (cytosol)

3. butanoyl-CoA:acetyl-CoA C-butanoyltransferase (rxn00874_c0), EC 2.3.1.9, 2.3.1.16
   Acetyl-CoA + Butyryl-CoA ⇌ CoA + 3-Oxohexanoyl-CoA  (cytosol)

4. (S)-Hydroxyhexanoyl-CoA:NAD+ oxidoreductase (rxn03249_c0), EC 1.1.1.35
   NAD + (S)-Hydroxyhexanoyl-CoA ⇌ H+ + NADH + 3-Oxohexanoyl-CoA  (cytosol)

5. Octanoyl-CoA:acetyl-CoA C-acyltransferase (rxn02680_c0), EC 2.3.1.9, 2.3.1.16
   Acetyl-CoA + Octanoyl-CoA ⇌ CoA + 3-Oxodecanoyl-CoA  (cytosol)

6. (S)-Hydroxydecanoyl-CoA:NAD+ oxidoreductase (rxn03244_c0), EC 1.1.1.35
   NAD + (S)-Hydroxydecanoyl-CoA ⇌ H+ + NADH + 3-Oxodecanoyl-CoA  (cytosol)

7. myristoyl-CoA:acetylCoA C-myristoyltransferase (rxn02804_c0), EC 2.3.1.9, 2.3.1.16
   Acetyl-CoA + Myristoyl-CoA ⇌ CoA + 3-Oxopalmitoyl-CoA  (cytosol)

8. (S)-3-Hydroxyhexadecanoyl-CoA:NAD+ oxidoreductase (rxn03239_c0), EC 1.1.1.35
   NAD + (S)-3-Hydroxyhexadecanoyl-CoA ⇌ H+ + NADH + 3-Oxopalmitoyl-CoA  (cytosol)

9. Decanoyl-CoA:acetyl-CoA C-acyltransferase (rxn03243_c0), EC 2.3.1.9, 2.3.1.16
   Acetyl-CoA + Decanoyl-CoA ⇌ CoA + 3-Oxododecanoyl-CoA  (cytosol)

10. (S)-3-Hydroxydodecanoyl-CoA:NAD+ oxidoreductase (rxn03242_c0), EC 1.1.1.35
   NAD + (S)-3-Hydroxydodecanoyl-CoA ⇌ H+ + NADH + 3-Oxododecanoyl-CoA  (cytosol)

11. Hexanoyl-CoA:acetyl-CoA C-acyltransferase (rxn03248_c0), EC 2.3.1.9, 2.3.1.16
   Acetyl-CoA + Hexanoyl-CoA ⇌ CoA + 3-Oxooctanoyl-CoA  (cytosol)

12. (S)-Hydroxyoctanoyl-CoA:NAD+ oxidoreductase (rxn03246_c0), EC 1.1.1.35
   NAD + (S)-Hydroxyoctanoyl-CoA ⇌ H+ + NADH + 3-Oxooctanoyl-CoA  (cytosol)

13. rxn03796 (rxn03796_c0), EC 2.3.1.9, 2.3.1.16
   CoA + Benzoyl acetyl-CoA ⇌ H+ + Acetyl-CoA + Benzoyl-CoA  (cytosol)

14. Acyl-CoA:acetyl-CoA C-acyltransferase (rxn05831_c0), EC 2.3.1.9, 2.3.1.16
   Acetyl-CoA + Acyl-CoA ⇌ CoA + 3-Oxoacyl-CoA  (cytosol)

15. (3S)-3-Hydroxyacyl-CoA:NAD+ oxidoreductase (rxn06037_c0), EC 1.1.1.35
   NAD + (S)-3-Hydroxyacyl-CoA ⇌ H+ + NADH + 3-Oxoacyl-CoA  (cytosol)

16. Lauroyl-CoA:acetyl-CoA C-acyltransferase (rxn06510_c0), EC 2.3.1.9, 2.3.1.16
   Acetyl-CoA + Lauroyl-CoA ⇌ CoA + 3-Oxotetradecanoyl-CoA  (cytosol)

17. (S)-3-Hydroxytetradecanoyl-CoA:NAD+ oxidoreductase (rxn06777_c0), EC 1.1.1.35
   H+ + NADH + 3-Oxotetradecanoyl-CoA → NAD + (S)-3-Hydroxytetradecanoyl-CoA  (cytosol)

18. rxn07681 (rxn07681_c0), EC 2.3.1.9, 2.3.1.16
   Acetyl-CoA + OPC6-CoA ⇌ CoA + 3-Oxo-OPC8-CoA  (cytosol)

19. rxn07680 (rxn07680_c0), EC 1.1.1.35
   NAD + 3-Hydroxy-OPC8-CoA ⇌ H+ + NADH + 3-Oxo-OPC8-CoA  (cytosol)

20. rxn07685 (rxn07685_c0), EC 2.3.1.9, 2.3.1.16
   Acetyl-CoA + OPC4-CoA ⇌ CoA + 3-Oxo-OPC6-CoA  (cytosol)

21. rxn07684 (rxn07684_c0), EC 1.1.1.35
   NAD + 3-Hydroxy-OPC6-CoA ⇌ H+ + NADH + 3-Oxo-OPC6-CoA  (cytosol)

22. rxn07689 (rxn07689_c0), EC 2.3.1.9, 2.3.1.16
   Acetyl-CoA + (+)-7-Isojasmonic acid CoA ⇌ CoA + 3-Oxo-OPC4-CoA  (cytosol)

23. rxn07688 (rxn07688_c0), EC 1.1.1.35
   NAD + 3-Hydroxy-OPC4-CoA ⇌ H+ + NADH + 3-Oxo-OPC4-CoA  (cytosol)

24. rxn07727 (rxn07727_c0), EC 2.3.1.9, 2.3.1.16
   Acetyl-CoA + (4Z,7Z,10Z,13Z,16Z,19Z)-Docosahexaenoyl-CoA ⇌ CoA + (6Z,9Z,12Z,15Z,18Z,21Z)-3-Oxotetracosahexa-6,9,12,15,18,21-enoyl-CoA  (cytosol)

25. rxn07743 (rxn07743_c0), EC 2.3.1.9, 2.3.1.16
   Acetyl-CoA + (4Z,7Z,10Z,13Z,16Z)-Docosapentaenoyl-CoA ⇌ CoA + (6Z,9Z,12Z,15Z,18Z)-3-Oxotetracosapenta-6,9,12,15,18-enoyl-CoA  (cytosol)

26. 7-methyl-3-oxo-6-octenoyl-CoA:acetyl-CoA C-acyltransferase (rxn07880_c0), EC 2.3.1.9, 2.3.1.16
   CoA + 7-Methyl-3-oxo-6-octenoyl-CoA ⇌ Acetyl-CoA + 5-Methylhex-4-enoyl-CoA  (cytosol)

27. 3-methylcrotonyl-CoA:acetyl-CoA C-acyltransferase (rxn07884_c0), EC 2.3.1.9, 2.3.1.16
   CoA + 5-Methyl-3-oxo-4-hexenoyl-CoA ⇌ H+ + Acetyl-CoA + Dimethylacryloyl-CoA  (cytosol)

28. (S)-3-Hydroxybutanoyl-CoA:NAD+ oxidoreductase (rxn01451_c0), EC 1.1.1.35
   NAD + (S)-3-Hydroxybutyryl-CoA ⇌ H+ + NADH + Acetoacetyl-CoA  (cytosol)

29. 3-Hydroxypropionyl-CoA hydro-lyase (rxn02181_c0), EC 4.2.1.116
   3-Hydroxypropanoyl-CoA ⇌ H2O + Acrylyl-CoA  (cytosol)

30. 3alpha,7alpha,24-trihydroxy-5beta-cholestanoyl-CoA:NAD+ oxidoreductase (rxn03287_c0), EC 1.1.1.35
   NAD + 3alpha,7alpha,24-Trihydroxy-5beta-cholestanoyl-CoA ⇌ H+ + NADH + 3alpha,7alpha-Dihydroxy-5beta-24-oxocholestanoyl-CoA  (cytosol)

31. acetyl-CoA C-acyltransferase, putative / 3-ketoacyl-CoA thiolase, putative (rxn03288_c0), EC 2.3.1.9, 2.3.1.16
   CoA + 3alpha,7alpha-Dihydroxy-5beta-24-oxocholestanoyl-CoA → Propionyl-CoA + Chenodeoxyglycocholoyl-CoA  (cytosol)

32. 3alpha,7alpha,12alpha,24-tetrahydroxy-5beta-cholestanoyl-CoA:NAD+ oxidoreductase (rxn03289_c0), EC 1.1.1.35
   NAD + 3alpha,7alpha,12alpha,24-Tetrahydroxy-5beta-cholestanoyl-CoA ⇌ H+ + NADH + 3alpha,7alpha,12alpha-Trihydroxy-5beta-24-oxocholestanoyl-CoA  (cytosol)

33. 3alpha,7alpha,12alpha,24-tetrahydroxy-5beta-cholestanoyl-CoA:NAD+ oxidoreductase (rxn15495_c0), EC 1.1.1.35
   NAD + (24R,25R)-3alpha,7alpha,12alpha,24-Tetrahydroxy-5beta-cholestan-26- oyl-CoA ⇌ H+ + NADH + 3alpha,7alpha,12alpha-Trihydroxy-5beta-24-oxocholestanoyl-CoA  (cytosol)

34. (3S)-3-Hydroxyacyl-CoA:NAD+ oxidoreductase (rxn03860_c0), EC 1.1.1.35
   NAD + (Hydroxymethylphenyl)succinyl-CoA ⇌ H+ + NADH + Benzoylsuccinyl-CoA  (cytosol)

35. (S)-3-hydroxyacyl-CoA:NAD+ oxidoreductase (rxn04750_c0), EC 1.1.1.35
   H+ + NADH + 3-Oxoadipyl-CoA → NAD + (3S)-3-Hydroxyadipyl-CoA  (cytosol)

36. 3-hydroxy-5-methylhex-4-enoyl-CoA:NAD+ oxidoreductase (rxn07883_c0), EC 1.1.1.35
   NAD + 3-Hydroxy-5-methylhex-4-enoyl-CoA ⇌ H+ + NADH + 5-Methyl-3-oxo-4-hexenoyl-CoA  (cytosol)

37. 3-hydroxyacyl-CoA dehydrogenase (3-oxooctadecanoyl-CoA) (rxn08700_c0), EC 1.1.1.35
   NAD + (S)-3-Hydroxyoctadecanoyl-CoA → H+ + NADH + 3-Oxostearoyl-CoA  (cytosol)

38. 3-ketoacyl-CoA thiolase (rxn08767_c0), EC 2.3.1.9, 2.3.1.16
   CoA + 3-Oxostearoyl-CoA → H+ + Acetyl-CoA + Palmitoyl-CoA  (cytosol)

39. acyl-CoA oxidase (hexadecanoyl-CoA), peroxisomal (rxn09476_c0), EC 1.3.3.6
   O2 + Palmitoyl-CoA → H2O2 + (2E)-Hexadecenoyl-CoA  (cytosol)

40. acyl-CoA oxidase (octadecanoyl-CoA), peroxisomal (rxn09475_c0), EC 1.3.3.6
   H+ + O2 + strcoa → H2O2 + (2E)-Octadecenoyl-CoA  (cytosol)

41. acyl-CoA oxidase (rxn09477_c0), EC 1.3.3.6
   O2 + Myristoyl-CoA → H2O2 + (2E)-Tetradecenoyl-CoA  (cytosol)

42. acyl-CoA oxidase (dodecanoyl-CoA), peroxisomal (rxn09478_c0), EC 1.3.3.6
   O2 + Lauroyl-CoA → H2O2 + (2E)-Dodecenoyl-CoA  (cytosol)

43. acyl-CoA oxidase (decanoyl-CoA), peroxisomal (rxn09479_c0), EC 1.3.3.6
   O2 + Decanoyl-CoA → H2O2 + (2E)-Decenoyl-CoA  (cytosol)

44. 3-Hydroxy-2-methylpropanoate:NAD+ oxidoreductase (rxn15510_c0), EC 1.1.1.31
   NAD + (2R)-3-hydroxy-2-methylpropanoate ⇌ H+ + NADH + (2S)-2-methyl-3-oxopropanoate  (cytosol)